AGORA2 Clostridium perfringens NCTC 8239: N-glycan degradation
Organism: Clostridium perfringens NCTC 8239
5 reactions and 9 genes.

1. CMP-N-acetylneuraminate:alpha-N-acetylneuraminyl-2,3-beta-D-galactoside alpha-2,8-N-acetylneuraminyltransferase (ANANBGANANT)
   CMP-N-acetyl-beta-neuraminate(2-) + alpha-N-acetylneuraminosyl-(2->3)-beta-D-galactosyl-(1->4)-beta-D-glucosylceramide(1-) ⇌ CMP + GD3 + H+  (cytosol)
   Genes: AC7_RS00165

2. CMP-N-acetylneuraminate:alpha-N-acetylneuraminyl-2,3-beta-D-galactoside alpha-2,8-N-acetylneuraminyltransferase (ANANGAANT)
   alpha-N-Acetylneuraminyl-2,3-beta-D-galactosyl-R + CMP-N-acetyl-beta-neuraminate(2-) ⇌ alpha-N-Acetylneuraminyl-2,8-alpha-N-acetylneuraminyl-2,3-beta-D- galactosyl-R + CMP + H+  (cytosol)
   Genes: AC7_RS00165

3. Acylneuraminyl hydrolase (ANH)
   N-acetylneuraminate + GT1b ⇌ GQ1 + H2O  (cytosol)
   Genes: AC7_RS06510

4. Acylneuraminyl hydrolase (ANMNLH)
   N-acetylneuraminate + D-galactosyl-N-acylsphingosine + H+ ⇌ N-Acetylneuraminyl-Galactosylceramide + H2O  (cytosol)
   Genes: AC7_RS06510

5. D-Galactosyl-N-acetyl-D-galactosaminyl-(N-acetylneuraminyl)-D- galactosyl-D-glucosylceramide galactohydrolase (GAGDGGCGH)
   ganglioside GM1 + H2O ⇌ N-Acetyl-D-galactosaminyl-1,4-beta-N-acetylneuraminyl-2,3-alpha-D- galactosyl-1,4-beta-D-glucosylceramide + D-Galactose  (cytosol)
   Genes: AC7_RS09115 or AC7_RS09970 or AC7_RS04345 or WP_003471711.1 or WP_004459568.1 or AC7_RS08245 or WP_003472035.1